One subsystem of Model Exported from COBRA Toolbox (hongzhonglu/yeast_GEM_multi_omics_analysis), a genome-scale metabolic model of Saccharomyces cerevisiae S288C: 32 reactions and 2 genes.

1. diglyceride (1-16:0, 2-16:1) transport, ER membrane-Golgi membrane
   diglyceride (1-16:0, 2-16:1) (s_2967) ⇌ diglyceride (1-16:0, 2-16:1) (s_2996)  (cytoplasm)

2. diglyceride (1-16:1, 2-16:1) transport, ER membrane-Golgi membrane
   diglyceride (1-16:1, 2-16:1) (s_2969) ⇌ diglyceride (1-16:1, 2-16:1) (s_3000)  (cytoplasm)

3. diglyceride (1-18:0, 2-16:1) transport, ER membrane-Golgi membrane
   diglyceride (1-18:0, 2-16:1) (s_2971) ⇌ diglyceride (1-18:0, 2-16:1) (s_3004)  (cytoplasm)

4. diglyceride (1-18:1, 2-16:1) transport, ER membrane-Golgi membrane
   diglyceride (1-18:1, 2-16:1) (s_2973) ⇌ diglyceride (1-18:1, 2-16:1) (s_3008)  (cytoplasm)

5. diglyceride (1-16:0, 2-18:1) transport, ER membrane-Golgi membrane
   diglyceride (1-16:0, 2-18:1) (s_2968) ⇌ diglyceride (1-16:0, 2-18:1) (s_2998)  (cytoplasm)

6. diglyceride (1-16:1, 2-18:1) transport, ER membrane-Golgi membrane
   diglyceride (1-16:1, 2-18:1) (s_2970) ⇌ diglyceride (1-16:1, 2-18:1) (s_3002)  (cytoplasm)

7. diglyceride (1-18:0, 2-18:1) transport, ER membrane-Golgi membrane
   diglyceride (1-18:0, 2-18:1) (s_2972) ⇌ diglyceride (1-18:0, 2-18:1) (s_3006)  (cytoplasm)

8. diglyceride (1-18:1, 2-18:1) transport, ER membrane-Golgi membrane
   diglyceride (1-18:1, 2-18:1) (s_2974) ⇌ diglyceride (1-18:1, 2-18:1) (s_3010)  (cytoplasm)

9. phosphatidate (1-16:0, 2-16:1) transport, ER membrane-Golgi membrane
   phosphatidate (1-16:0, 2-16:1) (s_2954) ⇌ phosphatidate (1-16:0, 2-16:1) (s_2993)  (cytoplasm)

10. phosphatidate (1-16:1, 2-16:1) transport, ER membrane-Golgi membrane
   phosphatidate (1-16:1, 2-16:1) (s_2956) ⇌ phosphatidate (1-16:1, 2-16:1) (s_2999)  (cytoplasm)

11. phosphatidate (1-18:0, 2-16:1) transport, ER membrane-Golgi membrane
   phosphatidate (1-18:0, 2-16:1) (s_2958) ⇌ phosphatidate (1-18:0, 2-16:1) (s_3003)  (cytoplasm)

12. phosphatidate (1-18:1, 2-16:1) transport, ER membrane-Golgi membrane
   phosphatidate (1-18:1, 2-16:1) (s_2960) ⇌ phosphatidate (1-18:1, 2-16:1) (s_3007)  (cytoplasm)

13. phosphatidate (1-16:0, 2-18:1) transport, ER membrane-Golgi membrane
   phosphatidate (1-16:0, 2-18:1) (s_2955) ⇌ phosphatidate (1-16:0, 2-18:1) (s_2997)  (cytoplasm)

14. phosphatidate (1-16:1, 2-18:1) transport, ER membrane-Golgi membrane
   phosphatidate (1-16:1, 2-18:1) (s_2957) ⇌ phosphatidate (1-16:1, 2-18:1) (s_3001)  (cytoplasm)

15. phosphatidate (1-18:0, 2-18:1) transport, ER membrane-Golgi membrane
   phosphatidate (1-18:0, 2-18:1) (s_2959) ⇌ phosphatidate (1-18:0, 2-18:1) (s_3005)  (cytoplasm)

16. phosphatidate (1-18:1, 2-18:1) transport, ER membrane-Golgi membrane
   phosphatidate (1-18:1, 2-18:1) (s_2961) ⇌ phosphatidate (1-18:1, 2-18:1) (s_3009)  (cytoplasm)

17. 1-phosphatidyl-1D-myo-inositol (1-16:0, 2-16:1) transport, ER membrane-Golgi membrane
   1-phosphatidyl-1D-myo-inositol (1-16:0, 2-16:1) (s_3118) ⇌ 1-phosphatidyl-1D-myo-inositol (1-16:0, 2-16:1) (s_3358)  (cytoplasm)

18. 1-phosphatidyl-1D-myo-inositol (1-16:1, 2-16:1) transport, ER membrane-Golgi membrane
   1-phosphatidyl-1D-myo-inositol (1-16:1, 2-16:1) (s_3119) ⇌ 1-phosphatidyl-1D-myo-inositol (1-16:1, 2-16:1) (s_3362)  (cytoplasm)

19. 1-phosphatidyl-1D-myo-inositol (1-18:0, 2-16:1) transport, ER membrane-Golgi membrane
   1-phosphatidyl-1D-myo-inositol (1-18:0, 2-16:1) (s_3120) ⇌ 1-phosphatidyl-1D-myo-inositol (1-18:0, 2-16:1) (s_3364)  (cytoplasm)

20. 1-phosphatidyl-1D-myo-inositol (1-18:1, 2-16:1) transport, ER membrane-Golgi membrane
   1-phosphatidyl-1D-myo-inositol (1-18:1, 2-16:1) (s_3121) ⇌ 1-phosphatidyl-1D-myo-inositol (1-18:1, 2-16:1) (s_3366)  (cytoplasm)

21. 1-phosphatidyl-1D-myo-inositol (1-16:0, 2-18:1) transport, ER membrane-Golgi membrane
   1-phosphatidyl-1D-myo-inositol (1-16:0, 2-18:1) (s_3122) ⇌ 1-phosphatidyl-1D-myo-inositol (1-16:0, 2-18:1) (s_3368)  (cytoplasm)

22. 1-phosphatidyl-1D-myo-inositol (1-16:1, 2-18:1) transport, ER membrane-Golgi membrane
   1-phosphatidyl-1D-myo-inositol (1-16:1, 2-18:1) (s_3123) ⇌ 1-phosphatidyl-1D-myo-inositol (1-16:1, 2-18:1) (s_3370)  (cytoplasm)

23. 1-phosphatidyl-1D-myo-inositol (1-18:0, 2-18:1) transport, ER membrane-Golgi membrane
   1-phosphatidyl-1D-myo-inositol (1-18:0, 2-18:1) (s_3124) ⇌ 1-phosphatidyl-1D-myo-inositol (1-18:0, 2-18:1) (s_3372)  (cytoplasm)

24. 1-phosphatidyl-1D-myo-inositol (1-18:1, 2-18:1) transport, ER membrane-Golgi membrane
   1-phosphatidyl-1D-myo-inositol (1-18:1, 2-18:1) (s_3125) ⇌ 1-phosphatidyl-1D-myo-inositol (1-18:1, 2-18:1) (s_3374)  (cytoplasm)

25. phosphatidyl-L-serine (1-16:0, 2-16:1) transport, ER membrane-Golgi membrane
   phosphatidyl-L-serine (1-16:0, 2-16:1) (s_3109) ⇌ phosphatidyl-L-serine (1-16:0, 2-16:1) (s_3145)  (cytoplasm)
   Genes: NEO1 [YIL048W] or DNF3 [YMR162C]

26. phosphatidyl-L-serine (1-16:1, 2-16:1) transport, ER membrane-Golgi membrane
   phosphatidyl-L-serine (1-16:1, 2-16:1) (s_3110) ⇌ phosphatidyl-L-serine (1-16:1, 2-16:1) (s_3149)  (cytoplasm)
   Genes: NEO1 [YIL048W] or DNF3 [YMR162C]

27. phosphatidyl-L-serine (1-18:0, 2-16:1) transport, ER membrane-Golgi membrane
   phosphatidyl-L-serine (1-18:0, 2-16:1) (s_3111) ⇌ phosphatidyl-L-serine (1-18:0, 2-16:1) (s_3151)  (cytoplasm)
   Genes: NEO1 [YIL048W] or DNF3 [YMR162C]

28. phosphatidyl-L-serine (1-18:1, 2-16:1) transport, ER membrane-Golgi membrane
   phosphatidyl-L-serine (1-18:1, 2-16:1) (s_3112) ⇌ phosphatidyl-L-serine (1-18:1, 2-16:1) (s_3153)  (cytoplasm)
   Genes: NEO1 [YIL048W] or DNF3 [YMR162C]

29. phosphatidyl-L-serine (1-16:0, 2-18:1) transport, ER membrane-Golgi membrane
   phosphatidyl-L-serine (1-16:0, 2-18:1) (s_3113) ⇌ phosphatidyl-L-serine (1-16:0, 2-18:1) (s_3155)  (cytoplasm)
   Genes: NEO1 [YIL048W] or DNF3 [YMR162C]

30. phosphatidyl-L-serine (1-16:1, 2-18:1) transport, ER membrane-Golgi membrane
   phosphatidyl-L-serine (1-16:1, 2-18:1) (s_3114) ⇌ phosphatidyl-L-serine (1-16:1, 2-18:1) (s_3157)  (cytoplasm)
   Genes: NEO1 [YIL048W] or DNF3 [YMR162C]

31. phosphatidyl-L-serine (1-18:0, 2-18:1) transport, ER membrane-Golgi membrane
   phosphatidyl-L-serine (1-18:0, 2-18:1) (s_3115) ⇌ phosphatidyl-L-serine (1-18:0, 2-18:1) (s_3159)  (cytoplasm)
   Genes: NEO1 [YIL048W] or DNF3 [YMR162C]

32. phosphatidyl-L-serine (1-18:1, 2-18:1) transport, ER membrane-Golgi membrane
   phosphatidyl-L-serine (1-18:1, 2-18:1) (s_3116) ⇌ phosphatidyl-L-serine (1-18:1, 2-18:1) (s_3161)  (cytoplasm)
   Genes: NEO1 [YIL048W] or DNF3 [YMR162C]

Subsystem: Transport [erm, gm]